Pathway: Sphingolipid metabolism - Corynebacterium diphtheriae HC01
KEGG pathway cdt00600
Organism: Corynebacterium diphtheriae HC01 (Prokaryotes > Bacteria > Actinomycetota > Corynebacterium)
Genes are placed on KEGG's reference pathway by orthology. The organism may not use every step.
Class: Metabolism > Lipid metabolism

Reactions
  GM4 => Galactosylceramide. Galactosylceramide + N-Acetylneuraminate <=> GM4 + H2O (R04018, EC 3.2.1.18). Catalysed by sialidase-1: CDHC01_0286, nanH (CDHC01_0481).
  GM3 => Lactosylceramide. Lactosylceramide + N-Acetylneuraminate <=> GM3 + H2O (R03491, EC 3.2.1.18). Catalysed by sialidase-1: CDHC01_0286, nanH.
